Mergem of draft translated to metanetx (mergem v1.1.0) (natJimenez/eukaryo_methods): pyrimidine ribonucleosides salvage I
Organism: an organism or community that the file does not name
3 reactions and 10 genes.
The model file names no subsystems; reactions are grouped by the subsystem or pathway that their identifiers have in BiGG, VMH, KEGG or MetaCyc, so a group may be only a fragment of its pathway.

1. cytidine deaminase
   H+ + H2O + cytidine => uridine + ammonium  (cytosol)
   Genes: gp_EGW__ZERO____FOUR____ONE____FOUR____NINE______FOUR____SIX______ONE__ or gp_EGW__ZERO____ZERO____TWO____FOUR____NINE______FOUR____SIX______ONE__ or gp_EGW__ZERO____FOUR____SIX____THREE____THREE______FOUR____SIX______ONE__ or gp_EGW__ZERO____FOUR____ONE____FOUR____EIGHT______FOUR____SIX______ONE__ or gp_EGW__ZERO____ONE____SIX____EIGHT____ONE______FOUR____SIX______ONE__

2. uridine kinase
   uridine + ATP => H+ + UMP + ADP  (cytosol)
   Genes: gp_EGV__NINE____TWO____NINE____ONE____NINE______FOUR____SIX______ONE__ or gp_EGW__ONE____ONE____ZERO____NINE____ONE______FOUR____SIX______ONE__ or gp_EGV__NINE____FIVE____ONE____SIX____ONE______FOUR____SIX______ONE__ or gp_EGW__ONE____ONE____ZERO____EIGHT____NINE______FOUR____SIX______ONE__ or gp_EGW__ZERO____EIGHT____NINE____SEVEN____FOUR______FOUR____SIX______ONE__

3. cytidine kinase
   cytidine + ATP => CMP + ADP + H+  (cytosol)
   Genes: gp_EGW__ONE____ONE____ZERO____EIGHT____NINE______FOUR____SIX______ONE__ or gp_EGW__ZERO____EIGHT____NINE____SEVEN____FOUR______FOUR____SIX______ONE__ or gp_EGV__NINE____TWO____NINE____ONE____NINE______FOUR____SIX______ONE__ or gp_EGW__ONE____ONE____ZERO____NINE____ONE______FOUR____SIX______ONE__

Genes: gp_EGW__ZERO____FOUR____ONE____FOUR____NINE______FOUR____SIX______ONE__, gp_EGW__ZERO____ZERO____TWO____FOUR____NINE______FOUR____SIX______ONE__, gp_EGW__ZERO____FOUR____SIX____THREE____THREE______FOUR____SIX______ONE__, gp_EGW__ZERO____FOUR____ONE____FOUR____EIGHT______FOUR____SIX______ONE__, gp_EGW__ZERO____ONE____SIX____EIGHT____ONE______FOUR____SIX______ONE__, gp_EGW__ONE____ONE____ZERO____EIGHT____NINE______FOUR____SIX______ONE__, gp_EGW__ZERO____EIGHT____NINE____SEVEN____FOUR______FOUR____SIX______ONE__, gp_EGV__NINE____TWO____NINE____ONE____NINE______FOUR____SIX______ONE__, gp_EGW__ONE____ONE____ZERO____NINE____ONE______FOUR____SIX______ONE__, gp_EGV__NINE____FIVE____ONE____SIX____ONE______FOUR____SIX______ONE__